Terpenoid backbone biosynthesis in Ureaplasma parvum serovar 3 (strain ATCC 27815 / 27 / NCTC 11736)
Subsystem of Path2Models BMID000000140552, a genome-scale metabolic model of Ureaplasma parvum serovar 3 (strain ATCC 27815 / 27 / NCTC 11736). It holds 1 reaction and 1 gene.
The model assigns no subsystems; reactions are grouped by the KEGG pathway of their KEGG reaction, so a group may be only a fragment of its pathway. Arrows are two-way because the pipeline did not curate directions.

1. ATP:4-(Cytidine 5'-diphospho)-2-C-methyl-D-erythritol 2-phosphotransferase, EC 2.7.1.148
   H(+) + 4-CDP-2-C-methyl-D-erythritol 2-phosphate + ADP <-> 4-CDP-2-C-methyl-D-erythritol(2-) + ATP  (intracellular)
   Genes: UPA3_RS03195
   KEGG R05634